Thiamine metabolism in alpha proteobacterium HIMB59
Subsystem of Path2Models BMID000000142319, a genome-scale metabolic model of alpha proteobacterium HIMB59. It holds 4 reactions and 3 genes.
The model assigns no subsystems; reactions are grouped by the KEGG pathway of their KEGG reaction, so a group may be only a fragment of its pathway. Arrows are two-way because the pipeline did not curate directions.

1. L-cysteine:[ThiI] sulfurtransferase (MNXR48815_i), EC 2.8.1.7
   L-cysteine zwitterion + [Enzyme]-cysteine ⇌ L-alanine zwitterion + [Enzyme]-S-sulfanylcysteine  (intracellular)
   Genes: HIMB59_00013030
   KEGG R07460

2. 1-Deoxy-D-xylulose-5-phosphate pyruvate-lyase (carboxylating) (MNXR1819_i), EC 2.2.1.7
   H(+) + pyruvate + D-glyceraldehyde 3-phosphate ⇌ CO(2) + 1-deoxy-D-xylulose 5-phosphate(2-)  (intracellular)
   Genes: HIMB59_00009760
   KEGG R05636

3. ATP:thiamin-phosphate phosphotransferase (MNXR55959_i), EC 2.7.4.16
   ATP + thiamine(1+) monophosphate(2-) ⇌ ADP + Thiamine diphosphate  (intracellular)
   Genes: HIMB59_00011410
   KEGG R00617

4. Thiamin diphosphate phosphohydrolase (MNXR55934_i), EC 3.6.1.15
   H2O + Thiamine diphosphate ⇌ H(+) + thiamine(1+) monophosphate(2-) + phosphate  (intracellular)
   Genes: HIMB59_00011410
   KEGG R00615

Genes: HIMB59_00011410, HIMB59_00013030, HIMB59_00009760